One subsystem of AGORA2 Lachnospira multipara MC2003, a genome-scale metabolic model of Lachnospira multipara MC2003, version 2.01: 6 reactions and 5 genes.
Reactions are grouped by the subsystem they have in other AGORA2 strains.

reaction | equation | compartment | EC | gene rule | PMID
fumarate reductase | Fumarate + Menaquinol 8 => Menaquinone 8 + Succinate | cytoplasm | 1.3.99.1 | - | -
fumarate reductase | 2-Demethylmenaquinol 8 + Fumarate => 2-Demethylmenaquinone 8 + Succinate | cytoplasm | 1.3.99.1 | - | -
fumarate reductase | Fumarate + Ubiquinol-8 => Ubiquinone-8 + Succinate | cytoplasm | 1.3.99.1 | - | -
Fumarase | Fumarate + H2O <=> L-malate | cytoplasm | 4.2.1.2 | T520_RS0105860 or T520_RS0105865 | -
Oxaloacetate synthase, reversible | Citrate + CoA + H+ <=> Acetyl-CoA + H2O + Oxaloacetate | cytoplasm | 2.3.3.1, 2.3.3.3, 4.1.3.7 | T520_RS0108815 or T520_RS0101160 | -
phosphoenolpyruvate carboxykinase | ATP + Oxaloacetate <=> ADP + CO2 + Phosphoenolpyruvate | cytoplasm | 4.1.1.49 | T520_RS0105125 | -

Subsystem: Citric acid cycle